One subsystem of 1886.0 (lanl/friendlyNets), a genome-scale metabolic model of Streptomyces albidoflavus: 13 reactions and 11 genes.
The model file names no subsystems; reactions are grouped by the subsystem or pathway that their identifiers have in BiGG, VMH, KEGG or MetaCyc, so a group may be only a fragment of its pathway.

reaction | equation | compartment | EC | gene rule | PMID
(R)-2,3-Dihydroxy-3-methylpentanoate:NADP+ oxidoreductase (isomerizing) | 2,3-Dihydroxy-3-methylvalerate + NADP <-> (R)-3-Hydroxy-3-methyl-2-oxopentanoate + NADPH + H+ | cytosol | 1.1.1.86 | QXQ27379.1 | -
L-Valine:pyruvate aminotransferase | Pyruvate + L-Valine <-> L-Alanine + 3-Methyl-2-oxobutanoate | cytosol | 2.6.1.66 | QXQ28922.1 | -
acetyl-CoA:3-methyl-2-oxobutanoate C-acetyltransferase (thioester-hydrolysing, carboxymethyl-forming) | H2O + Acetyl-CoA + 3-Methyl-2-oxobutanoate -> 2-Isopropylmalate + CoA + H+ | cytosol | 2.3.3.13, 4.1.3.12 | QXQ24603.1 | -
2-Isopropylmalate hydro-lyase | 2-Isopropylmalate <-> H2O + 2-Isopropylmaleate | cytosol | 4.2.1.33 | QXQ27433.1 or (QXQ27433.1 and QXQ27432.1) or QXQ27432.1 | -
3-Isopropylmalate hydro-lyase | 3-Isopropylmalate <-> 2-Isopropylmaleate + H2O | cytosol | 4.2.1.33 | QXQ27433.1 or (QXQ27433.1 and QXQ27432.1) or QXQ27432.1 | -
3-Isopropylmalate:NAD+ oxidoreductase | NAD + 3-Isopropylmalate <-> 2-isopropyl-3-oxosuccinate + NADH + H+ | cytosol | 1.1.1.85 | QXQ27392.1 | -
2-Oxo-4-methyl-3-carboxypentanoate decarboxylation | H+ + 2-isopropyl-3-oxosuccinate -> CO2 + 4MOP | cytosol | - | - | -
L-Isoleucine:NAD+ oxidoreductase(deaminating) | H2O + NAD + L-Isoleucine <-> NADH + NH3 + H+ + 3MOP | cytosol | 1.4.1.9 | QXQ26038.1 | -
(R)-2,3-Dihydroxy-3-methylpentanoate hydro-lyase | 2,3-Dihydroxy-3-methylvalerate -> H2O + 3MOP | cytosol | 4.2.1.9 | QXQ25410.1 | -
(2R,3S)-3-methylmalate:NAD+ oxidoreductase | NADH + CO2 + 2-Oxobutyrate <-> D-erythro-3-Methylmalate + NAD | cytosol | 1.1.1.85 | QXQ27392.1 | -
(R)-2,3-Dihydroxy-3-methylbutanoate:NADP+ oxidoreductase (isomerizing) | NADP + 2,3-Dihydroxy-isovalerate <-> 2-Oxo-3-hydroxyisovalerate + NADPH + H+ | cytosol | 1.1.1.86 | QXQ27379.1 | -
rxn05109 | H2O + Pyruvate + Acetyl-CoA -> D-Citramalate + CoA + H+ | cytosol | 2.3.1.182 | QXQ29013.1 | -
pyruvate:2-oxobutanoate acetaldehydetransferase (decarboxylating) | Pyruvate + H+ + 2-Oxobutyrate -> 2-Aceto-2-hydroxybutanoate + CO2 | cytosol | 2.2.1.6 | QXQ27378.1 or QXQ27377.1 | -

Subsystem: Valine, leucine and isoleucine biosynthesis